One subsystem of M_xanthus_model_V5_4 (BondonMickael/M_xanthus-E_coli-Predation), a genome-scale metabolic model of an organism or community that the file does not name: 3 reactions and 3 genes.
The model file names no subsystems; reactions are grouped by the subsystem or pathway that their identifiers have in BiGG, VMH, KEGG or MetaCyc, so a group may be only a fragment of its pathway.

1. UDP-N-acetylmuramate:L-alanine ligase (ADP-forming), EC 6.3.2.8
   L-Alanine + ATP + UDP-MurNAc => ADP + H+ + Phosphate + UDP-N-acetylmuramoyl-L-alanine  (cytosol)
   Genes: MXAN_5603 or MXAN_5603

2. UDP-N-acetylmuramoyl-L-alanine:D-glutamate ligase(ADP-forming), EC 6.3.2.9
   ATP + D-Glutamate + UDP-N-acetylmuramoyl-L-alanine => ADP + H+ + Phosphate + UDP-N-acetylmuramoyl-L-alanyl-D-glutamate  (cytosol)
   Genes: MXAN_5606 or MXAN_5606

3. glutamate racemase [c], EC 5.1.1.3
   L-Glutamate <=> D-Glutamate  (cytosol)
   Genes: MXAN_5751

Genes: MXAN_5603, MXAN_5606, MXAN_5751

Subsystem: D-Glutamine and D-glutamate metabolism